One subsystem of Anaerotruncus colihominis DSM 17241 (cgj-tang/MAMBO_MCMC_run), a genome-scale metabolic model of Anaerotruncus colihominis DSM 17241: 4 reactions and 2 genes.
The model file names no subsystems; reactions are grouped by the subsystem or pathway that their identifiers have in BiGG, VMH, KEGG or MetaCyc, so a group may be only a fragment of its pathway.

1. fatty-acid--CoA ligase (hexadecanoate), EC 6.2.1.3
   ATP + CoA + Hexadecanoate (n-C16:0) <=> AMP + Palmitoyl-CoA (n-C16:0CoA) + Diphosphate  (cytosol)
   Genes: 0000000.0.peg.1241 or 0000000.0.peg.3661

2. fatty-acid--CoA ligase (hexadecenoate), EC 3.1.2.14
   ATP + CoA + Hexadecenoate (n-C16:1) <=> AMP + Hexadecenoyl-CoA (n-C16:1CoA) + Diphosphate  (cytosol)
   Genes: 0000000.0.peg.1241 or 0000000.0.peg.3661

3. fatty-acid--CoA ligase (octadecanoate), EC 6.2.1.3
   ATP + CoA + octadecanoate (n-C18:0) <=> AMP + Diphosphate + Stearoyl-CoA (n-C18:0CoA)  (cytosol)
   Genes: 0000000.0.peg.1241 or 0000000.0.peg.3661

4. fatty-acid--CoA ligase (octadecenoate), EC 6.2.1.3
   ATP + CoA + octadecenoate (n-C18:1) <=> AMP + Octadecenoyl-CoA (n-C18:1CoA) + Diphosphate  (cytosol)
   Genes: 0000000.0.peg.1241 or 0000000.0.peg.3661

Subsystem: Fatty acid activation